One subsystem of Lahtvee2016 - Automatically generated model for S. cerevisiae - temp36_2 (BioModels MODEL1511100026), a genome-scale metabolic model of Saccharomyces cerevisiae: 20 reactions.

1. Inositol phosphosphingolipids phospholipase C, EC 3.1.4.-
   H2O + phosphatidylcholines → choline phosphate + diglycerides  (cytosol)

2. Inositol phosphosphingolipids phospholipase C, EC 3.1.4.-
   diglycerides + inositol-phosphoryl-D-ceramide → 1-phosphatidyl-1D-myo-inositols + D-ceramide  (cytosol)

3. Aureobasidin A resistance protein
   1-phosphatidyl-1D-myo-inositols + D-ceramide → diglycerides + inositol-phosphoryl-D-ceramide  (cytosol)

4. Mannosyl phosphorylinositol ceramide synthase regulatory protein CSG2
   GDP-mannose + inositol-phosphoryl-D-ceramide → mannose-inositol-P-D-ceramide  (cytosol)

5. Inositolphosphotransferase 1, EC 2.-.-.-
   1-phosphatidyl-1D-myo-inositols + mannose-inositol-P-D-ceramide → inositol-mannose-P-inositol-P-D-ceramide  (cytosol)

6. Inositol phosphosphingolipids phospholipase C, EC 3.1.4.-
   H2O + inositol-phosphoryl-D-ceramide → 1D-myo-inositol 3-phosphate + D-ceramide  (cytosol)

7. Aureobasidin A resistance protein
   1-phosphatidyl-1D-myo-inositols + P-ceramide → diglycerides + inositol-phosphoryl-P-ceramide  (cytosol)

8. Mannosyl phosphorylinositol ceramide synthase regulatory protein CSG2
   GDP-mannose + inositol-phosphoryl-P-ceramide → mannose-inositol-P-P-ceramide  (cytosol)

9. Inositolphosphotransferase 1, EC 2.-.-.-
   1-phosphatidyl-1D-myo-inositols + mannose-inositol-P-P-ceramide → inositol-mannose-P-inositol-P-P-ceramide  (cytosol)

10. Inositol phosphosphingolipids phospholipase C, EC 3.1.4.-
   H2O + inositol-phosphoryl-P-ceramide → 1D-myo-inositol 3-phosphate + P-ceramide  (cytosol)

11. Inositolphosphorylceramide-B C-26 hydroxylase, EC 1.-.-.-
   NADH + O2 + P-ceramide → NADP(+) + D-ceramide  (cytosol)

12. Serine palmitoyltransferase 1, EC 2.3.1.50
   palmitoyl-CoA + L-serine → 3-dehydrosphinganine + CoA + CO2  (cytosol)

13. 3-ketodihydrosphingosine reductase TSC10, EC 1.1.1.102
   3-dehydrosphinganine + NADPH → sphinganine + NADP(+)  (cytosol)

14. Sphingosine N-acyltransferase LAC1, EC 2.3.1.24
   sphinganine + C26-CoA → CoA + D-ceramide  (cytosol)

15. Sphingoid long chain base kinase 4, EC 2.7.1.91
   ATP + sphinganine → ADP + sphinganine 1-phosphate  (cytosol)

16. Sphingosine-1-phosphate phosphatase 1, EC 3.1.3.-
   sphinganine 1-phosphate + H2O → sphinganine + phosphate  (cytosol)

17. Sphingolipid C4-hydroxylase SUR2, EC 1.-.-.-
   sphinganine + NADPH + O2 → phytosphingosine + NADP(+) + H2O  (cytosol)

18. Sphingosine N-acyltransferase LAC1, EC 2.3.1.24
   phytosphingosine + C26-CoA → CoA + P-ceramide  (cytosol)

19. Sphingoid long chain base kinase 4, EC 2.7.1.91
   ATP + phytosphingosine → ADP + phytosphingosine 1-phosphate  (cytosol)

20. Sphingosine-1-phosphate phosphatase 1, EC 3.1.3.-
   phytosphingosine 1-phosphate + H2O → phytosphingosine + phosphate  (cytosol)

Subsystem: Sphingoglycolipid metabolism